1496.5997.PATRIC.KEGGprot.bhi (csbl/cdifficile_diet_interactions): Ubiquinone and other terpenoid-quinone biosynthesis
Organism: an organism or community that the file does not name
15 reactions and 27 genes.
The model file names no subsystems; reactions are grouped by the subsystem or pathway that their identifiers have in BiGG, VMH, KEGG or MetaCyc, so a group may be only a fragment of its pathway.
Gene identifiers with a prefix, such as caci:CLOAM1842, appear to be sequence matches in KEGG and can belong to other species.

- 2-Octaprenyl-3-methyl-5-hydroxy-6-methoxy-1,4-benzoquinone + S-Adenosyl-L-methionine ⇌ Ubiquinone-8 + S-Adenosyl-homocysteine + 3 H+ in the cytosol. R05614 (EC 2.1.1.64), encoded by caci:CLOAM1842 or bsaf:BSL056_18985 or dmz:X794_02625 or abao:BEQ56_10890.
- 2-Octaprenyl-6-hydroxyphenol + S-Adenosyl-L-methionine ⇌ 2-Octaprenyl-6-methoxyphenol + S-Adenosyl-homocysteine + H+ in the cytosol. S-Adenosyl-L-Methionine:3-(All-Trans-Octaprenyl)Benzene-1,2-Diol 2-O-Methyltransferase (EC 2.1.1.222), encoded by caci:CLOAM1842 or bsaf:BSL056_18985 or dmz:X794_02625 or abao:BEQ56_10890.
- 3-Polyprenylcatechol + S-Adenosyl-L-methionine ⇌ 2-Polyprenyl-6-methoxyphenol + S-Adenosyl-homocysteine + H+ in the cytosol. S-Adenosyl-L-Methionine:3-Polyprenylcatechol 1-O-Methyltransferase; (EC 2.1.1.-, 2.1.1.222), encoded by caci:CLOAM1842 or bsaf:BSL056_18985 or dmz:X794_02625 or abao:BEQ56_10890.
- 2-Polyprenyl-3-methyl-5-hydroxy-6-methoxy-1,4-benzoquinone + S-Adenosyl-L-methionine ⇌ Q + S-Adenosyl-homocysteine in the cytosol. R08781 (EC 2.1.1.114, 2.1.1.64), encoded by caci:CLOAM1842 or bsaf:BSL056_18985 or dmz:X794_02625 or abao:BEQ56_10890.
- 2-Polyprenyl-6-methoxy-1,4-benzoquinone + S-Adenosyl-L-methionine ⇌ 2-Polyprenyl-3-methyl-6-methoxy-1,4-benzoquinone + S-Adenosyl-homocysteine + H+ in the cytosol. R08774 (EC 2.1.1.201), encoded by ppac:PAP_00210 or abat:CFX1CAM_1193 or sali:L593_04045.
- 2dmmq7 + S-Adenosyl-L-methionine ⇌ S-Adenosyl-homocysteine + H+ + mql7 in the cytosol. S-Adenosyl-L-Methione:Demethylmenaquinone Methyltransferase (EC 2.1.1.163), encoded by ppac:PAP_00210 or abat:CFX1CAM_1193 or sali:L593_04045.
- Demethylmenaquinol + S-Adenosyl-L-methionine ⇌ S-Adenosyl-homocysteine + H+ + Menaquinol in the cytosol. S-adenosyl-L-methione:demethylmenaquinol methyltransferase (EC 2.1.1.163), encoded by ppac:PAP_00210 or abat:CFX1CAM_1193 or sali:L593_04045.
- mql7 + NADH + H+ ⇌ Menaquinol + NAD in the cytosol. Nadh:Menaquinone Oxidoreductase (EC 1.6.5.2), encoded by dwd:DSCW_49790 or cdc:CD196_1330 or mhi:Mhar_2273 or bbp:BBPR_1114 or dat:HRM2_16600 or dto:TOL2_C35980 or cdf:CD630_08100 or rpj:N234_36945.
- 2-Octaprenyl-6-methoxy-1,4-benzoquinone + S-Adenosyl-L-methionine → 2-Octaprenyl-3-methyl-6-methoxy-1,4-benzoquinone + S-Adenosyl-homocysteine + H+ in the cytosol. rxn03397_c (EC 2.1.1.201), encoded by ppac:PAP_00210 or abat:CFX1CAM_1193 or sali:L593_04045.
- Demethylphylloquinone + S-Adenosyl-L-methionine → Vitamin K1 + S-Adenosyl-homocysteine + H+ in the cytosol. rxn04674 (EC 2.1.1.163), encoded by ppac:PAP_00210 or abat:CFX1CAM_1193 or sali:L593_04045.
- L-Tyrosine + 2-Oxoglutarate ⇌ p-hydroxyphenylpyruvate + L-Glutamate in the cytosol. Tyrosine Transaminase (EC 2.6.1.1, 2.6.1.5, 2.6.1.57), encoded by cdf:CD630_22000 or cdf:CD630_23820 or cdf:CD630_15490 or tep:TepRe1_2041 or cdf:CD630_01070 or cdf:CD630_13390 or pdc:CDIF630_03092 or mdv:C5Q96_00430.
- O2 + p-hydroxyphenylpyruvate → Homogentisate + CO2 in the cytosol. 4-Hydroxyphenylpyruvate-Dioxygenase-Rxn.E (EC 1.13.11.27), encoded by eta:ETA_15010.
- 2-Polyprenylphenol + CO2 ⇌ 4-Hydroxy-3-polyprenylbenzoate + H+ in the cytosol. 4-hydroxy-3-polyprenylbenzoate carboxy-lyase (EC 4.1.1.-), encoded by din:Selin_2041.
- delta-Tocopherol + S-Adenosyl-L-methionine → beta-Tocopherol + S-Adenosyl-homocysteine + H+ in the cytosol. RXN-2562 (EC 2.1.1.95), encoded by plp:Ple7327_2620 or syp:SYNPCC7002_A1791.
- gamma-Tocopherol + S-Adenosyl-L-methionine → Vitamin E + S-Adenosyl-homocysteine + H+ in the cytosol. S-adenosyl-L-methionine:gamma-tocopherol 5-O-methyltransferase (EC 2.1.1.95), encoded by plp:Ple7327_2620 or syp:SYNPCC7002_A1791.